# Base excision repair - Serratia sp. UGAL515B_01
KEGG pathway seru03410
Organism: Serratia sp. UGAL515B_01 (Prokaryotes > Bacteria > Enterobacteria > Serratia)
Derived from the reference map by orthology, which does not show that the pathway is active here.
Only part of this genome's gene assignments is listed here.
Class: Genetic Information Processing > Replication and repair

Genes
- xthA (OK023_08075): exodeoxyribonuclease III [K01142; EC 3.1.11.2]
- ligA (OK023_10750): DNA ligase (NAD+) [K01972; EC 6.5.1.2]
- polA (OK023_17205): DNA polymerase I [K02335; EC 2.7.7.7]
- mutY (OK023_03640): A/G-specific adenine glycosylase [K03575; EC 3.2.2.31]
- ung (OK023_11630): uracil-DNA glycosylase [K03648; EC 3.2.2.27]
- recJ (OK023_04555): single-stranded-DNA-specific exonuclease [K07462; EC 3.1.-.-]
- mutM (OK023_18090): formamidopyrimidine-DNA glycosylase [K10563; EC 3.2.2.23, 4.2.99.18]
- nth (OK023_08940): endonuclease III [K10773; EC 3.2.2.-, 4.2.99.18]
- alkA (OK023_11080): AraC family transcriptional regulator, regulatory protein of adaptative response / DNA-3-methyladenine glycosylase II [K13529; EC 3.2.2.21]
